iTcru (maureencarey/paradigm): Transport, extracellular
Organism: an organism or community that the file does not name
36 reactions.
The model file names no subsystems; reactions are grouped by the subsystem or pathway that their identifiers have in BiGG, VMH, KEGG or MetaCyc, so a group may be only a fragment of its pathway.

1. Acetate transporter (ACtr)
   Acetate [extracellular] => Acetate [cytoplasm]

2. ATPase  cytosolic (ATPS), EC 3.6.3.3, 3.6.3.38, 3.6.3.28, 3.6.3.21, 3.6.3.32, 3.6.3.34, 3.6.3.31, 3.6.3.20, 3.6.3.47, 3.6.3.41, 3.6.4.3, 3.6.4.7, 3.6.3.51, 3.6.4.1, 3.6.4.11, 3.6.3.6, 3.6.3.26, 3.6.3.7, 3.6.3.4, 3.6.3.49, 3.6.4.6, 3.6.4.9, 3.6.3.11, 3.6.1.3, 3.6.3.22, 3.6.3.5, 3.6.3.29, 3.6.3.18, 3.6.3.42, 3.6.3.17, 3.6.3.44, 3.6.3.19, 3.6.3.2, 3.6.3.25, 3.6.3.14, 3.6.4.8, 3.6.3.43, 3.6.3.30, 3.6.3.23, 3.6.3.8, 3.6.3.37, 3.6.3.15, 3.6.3.48, 3.6.3.36, 3.6.3.12, 3.6.4.4, 3.6.3.27, 3.6.3.24, 3.6.3.52, 3.6.3.1, 3.6.4.5, 3.6.3.54, 3.6.3.39, 3.6.1.8, 3.6.4.13, 3.6.3.10, 3.6.3.16, 3.6.1.15, 3.6.1.5, 3.6.4.2, 3.6.3.33, 3.6.3.50, 3.6.3.35, 3.6.4.12, 3.6.3.9, 3.6.3.40, 3.6.4.10, 3.6.3.53, 3.6.3.46
   ATP [cytoplasm] + H2O [cytoplasm] => ADP [cytoplasm] + H+ [extracellular] + Phosphate [cytoplasm]

3. CAATPS
   ATP [cytoplasm] + 2 Calcium [cytoplasm] + H2O [cytoplasm] => ADP [cytoplasm] + 2 Calcium [extracellular] + H+ [extracellular] + Phosphate [cytoplasm]

4. Uptake of uptake of Hexadecanoate by the enterocytes by the enterocytes (TTDCAFATPc)
   ATP [cytoplasm] + Coenzyme A [cytoplasm] + Tetradecanoate (n-C14:0) [extracellular] => AMP [cytoplasm] + Diphosphate [cytoplasm] + Tetradecanoyl-CoA (n-C14:0CoA) [cytoplasm]

5. Ca ATPase (CAATPS_1)
   ATP [cytoplasm] + Calcium [cytoplasm] + H2O [cytoplasm] => ADP [cytoplasm] + Calcium [extracellular] + H+ [extracellular] + Phosphate [cytoplasm]

6. Transport of ThrThrArg, Extracellular (THRTHRARGt)
   H+ [extracellular] + Threonyl-Threonyl-Arginine [extracellular] => H+ [cytoplasm] + Threonyl-Threonyl-Arginine [cytoplasm]

7. ADPribose transport (ADPRIBt)
   ADPribose [extracellular] => ADPribose [cytoplasm]

8. CHOLESTTDe vesicular transport (CHOLESTTDe)
   Chsterol c [cytoplasm] => Chsterol c [extracellular]

9. Cholesterol efflux (ATP depedent) (CHSTEROLt)
   ATP [cytoplasm] + Chsterol c [cytoplasm] + H2O [cytoplasm] <=> ADP [cytoplasm] + Chsterol c [extracellular] + H+ [cytoplasm] + Phosphate [cytoplasm]

10. Transport of SerPheLys, Extracellular (SERPHELYSt)
   H+ [extracellular] + Seryl-Phenylalanyl-Lysine [extracellular] => H+ [cytoplasm] + Seryl-Phenylalanyl-Lysine [cytoplasm]

11. Transport of IleProLys, Extracellular (ILEPROLYSt)
   H+ [extracellular] + Isolecyl-Prolyl-Lysine [extracellular] => H+ [cytoplasm] + Isolecyl-Prolyl-Lysine [cytoplasm]

12. Transport of LeuAsnAsp, Extracellular (LEUASNASPt)
   H+ [extracellular] + Leucyl-Asparaginyl-Aspartate [extracellular] => H+ [cytoplasm] + Leucyl-Asparaginyl-Aspartate [cytoplasm]

13. Transport of AlaAsnLeu, Extracellular (ALAASNLEUt)
   Alanyl-Asparaginyl-Leucine [extracellular] + H+ [extracellular] => Alanyl-Asparaginyl-Leucine [cytoplasm] + H+ [cytoplasm]

14. Transport of GlnAsnGln, Extracellular (GLNASNGLNt)
   Glutaminyl-Asparaginyl-Glutamine [extracellular] + H+ [extracellular] => Glutaminyl-Asparaginyl-Glutamine [cytoplasm] + H+ [cytoplasm]

15. Fatty acid transport via diffusion (HEXCt)
   Hexacosanoate n C260 [extracellular] <=> Hexacosanoate n C260 [cytoplasm]

16. L cysteine reversible transport via proton symport (CYSt2r)
   L-Cysteine [extracellular] + H+ [extracellular] <=> L-Cysteine [cytoplasm] + H+ [cytoplasm]

17. Transport of IleAsnHis, Extracellular (ILEASNHISt)
   H+ [extracellular] + Isoleucyl-Asparaginyl-Histidine [extracellular] => H+ [cytoplasm] + Isoleucyl-Asparaginyl-Histidine [cytoplasm]

18. Transport of LysLysLys, Extracellular (LYSLYSLYSt)
   H+ [extracellular] + Lysyl-Lysyl-Lysine [extracellular] => H+ [cytoplasm] + Lysyl-Lysyl-Lysine [cytoplasm]

19. Transport of MetMetIle, Extracellular (METMETILEt)
   H+ [extracellular] + Methionyl-Methionyl-Isoleucine [extracellular] => H+ [cytoplasm] + Methionyl-Methionyl-Isoleucine [cytoplasm]

20. Transport of LysArgLeu, Extracellular (LYSARGLEUt)
   H+ [extracellular] + Lysyl-Arginyl-Leucine [extracellular] => H+ [cytoplasm] + Lysyl-Arginyl-Leucine [cytoplasm]

21. AMPt
   AMP [extracellular] => AMP [cytoplasm]

22. Transport of AsntyrThr, Extracellular (ASNTYRTHRt)
   Asparaginyl-Tyrosyl-Threonine [extracellular] + H+ [extracellular] => Asparaginyl-Tyrosyl-Threonine [cytoplasm] + H+ [cytoplasm]

23. Transport of ArgSerSer, Extracellular (ARGSERSERt)
   Arginyl-Seryl-Serine [extracellular] + H+ [extracellular] => Arginyl-Seryl-Serine [cytoplasm] + H+ [cytoplasm]

24. H2O transport via diffusion (H2Ot)
   H2O [extracellular] <=> H2O [cytoplasm]

25. Transport of LysPheIle, Extracellular (LYSPHEILEt)
   H+ [extracellular] + Lysyl-Phenylalanyl-Isoleucine [extracellular] => H+ [cytoplasm] + Lysyl-Phenylalanyl-Isoleucine [cytoplasm]

26. Transport of TrpThrIle, Extracellular (TRPTHRILEt)
   H+ [extracellular] + Tryptophanyl-Threonyl-Isoleucine [extracellular] => H+ [cytoplasm] + Tryptophanyl-Threonyl-Isoleucine [cytoplasm]

27. Transport of AlaLysThr, Extracellular (ALALYSTHRt)
   Alanyl-Lysine-Threonine [extracellular] + H+ [extracellular] => Alanyl-Lysine-Threonine [cytoplasm] + H+ [cytoplasm]

28. Transport of ValLeuPhe, Extracellular (VALLEUPHEt)
   H+ [extracellular] + Valyl-Leucyl-Phenylalanine [extracellular] => H+ [cytoplasm] + Valyl-Leucyl-Phenylalanine [cytoplasm]

29. Transport of AspValAsn, Extracellular (ASPVALASNt)
   Aspartyl-Valyl-Asparagine [extracellular] + H+ [extracellular] => Aspartyl-Valyl-Asparagine [cytoplasm] + H+ [cytoplasm]

30. Uptake of Hexadecanoate by the enterocytes (PALFATPtc), EC 6.2.1.3
   ATP [cytoplasm] + Coenzyme A [cytoplasm] + Hexadecanoate (n-C16:0) [extracellular] => AMP [cytoplasm] + Palmitoyl-CoA (n-C16:0CoA) [cytoplasm] + Diphosphate [cytoplasm]

31. ABC bile acid transporter (TCHOLAt3)
   ATP [cytoplasm] + H2O [cytoplasm] + Taurocholic acid [cytoplasm] => ADP [cytoplasm] + H+ [cytoplasm] + Phosphate [cytoplasm] + Taurocholic acid [extracellular]

32. Bile Acid Transport by ABCa8 (TCHOLABCtc)
   ATP [cytoplasm] + H2O [cytoplasm] + Taurocholic acid [extracellular] => ADP [cytoplasm] + H+ [cytoplasm] + Phosphate [cytoplasm] + Taurocholic acid [cytoplasm]

33. ATP-binding Cassette (ABC) TCDB:3.A.1.208.15 (r1530)
   ATP [cytoplasm] + Reduced glutathione [cytoplasm] + H2O [cytoplasm] => ADP [cytoplasm] + Reduced glutathione [extracellular] + H+ [cytoplasm] + Phosphate [cytoplasm]

34. Glutathione transport (GTHRDt2)
   Reduced glutathione [extracellular] => Reduced glutathione [cytoplasm]

35. Fatty acid electroneutral transport (FATP1t)
   Hexadecanoate (n-C16:0) [cytoplasm] + Sodium [cytoplasm] => Hexadecanoate (n-C16:0) [extracellular] + Sodium [extracellular]

36. Hexadecanoate  n C160  transport in via uniport (HDCAt)
   Hexadecanoate (n-C16:0) [extracellular] <=> Hexadecanoate (n-C16:0) [cytoplasm]